EMBL GEMs Streptomyces albus DSM 41398: Sulfur metabolism
Organism: Streptomyces albus DSM 41398
5 reactions and 4 genes.
The model file names no subsystems; reactions are grouped by the subsystem or pathway that their identifiers have in BiGG, VMH, KEGG or MetaCyc, so a group may be only a fragment of its pathway.

1. FMNH2 dependent monooxygenase (FDMOtau)
   Reduced FMN + O2 + Taurine => Aminoacetaldehyde + FMN + H+ + H2O + Sulfite  (cytosol)
   Genes: WP_040255262.1

2. Aminoacetaldehyde oxidation (ALDD31)
   Aminoacetaldehyde + H2O + NAD+ => Glycine + 2 H+ + NADH  (cytosol)
   Genes: WP_040246473.1

3. MSHAMID
   H2O + Bimane conjugated mycothiol (mtb) => 1D-myo-inositol 2-deoxy-D-glucopyranoside + Acetyl-cystine-bimane  (cytosol)
   Genes: WP_040253127.1

4. Mycothiol synthase (MSHS)
   Acetyl-CoA + Cys-1D-myo-inositol 2-deoxy-D-glucopyranoside => CoA + Mycothiol (reduced)  (cytosol)
   Genes: WP_040251958.1

5. Metanesulfonate reductase  NADPH2 (MSULR), EC 1.8.2.2
   3 H2O + 3 NADP+ + Methanethiol <=> 4 H+ + Methanesulfonate + 3 NADPH  (cytosol)

Genes: WP_040246473.1, WP_040255262.1, WP_040253127.1, WP_040251958.1